One subsystem of EMBL GEMs Fusobacterium perfoetens ATCC 29250, a genome-scale metabolic model of Fusobacterium perfoetens ATCC 29250: 5 reactions and 4 genes.
The model file names no subsystems; reactions are grouped by the subsystem or pathway that their identifiers have in BiGG, VMH, KEGG or MetaCyc, so a group may be only a fragment of its pathway.

1. Malic enzyme (NAD), EC 1.1.1.39
   L-Malate + NAD+ → CO2 + NADH + Pyruvate  (cytosol)
   Genes: T364_RS0108330 [WP_027129180_1]

2. Malic enzyme (NADP), EC 1.1.1.40
   L-Malate + NADP+ → CO2 + NADPH + Pyruvate  (cytosol)
   Genes: T364_RS0108330 [WP_027129180_1]

3. Inorganic diphosphatase, EC 3.6.1.1
   H2O + Diphosphate → H+ + 2 Phosphate  (cytosol)
   Genes: T364_RS0100815 [WP_027127865_1] or T364_RS0107135 [WP_027128959_1]

4. Inorganic triphosphatase, EC 3.6.1.25
   H2O + Inorganic triphosphate → H+ + Phosphate + Diphosphate  (cytosol)
   Genes: T364_RS0100815 [WP_027127865_1]

5. Phosphoenolpyruvate carboxykinase, EC 4.1.1.49
   ATP + Oxaloacetate → ADP + CO2 + Phosphoenolpyruvate  (cytosol)
   Genes: T364_RS0106450 [WP_027128852_1]

Genes: T364_RS0108330, T364_RS0100815, T364_RS0107135, T364_RS0106450

Subsystem: Anaplerotic Reactions